A KEGG organism pathway
Organism: Paracoccus sp. AK26 (Prokaryotes > Bacteria > Alphaproteobacteria > Paracoccus)
Derived from the reference map by orthology, which does not show that the pathway is active here.

Genes
  FIU66_14595: DEAD/DEAH box helicase [K03723; EC 5.6.2.4]
  mfd (FIU66_05750): transcription-repair coupling factor [K03723; EC 5.6.2.4]
  uvrA (FIU66_08090): excinuclease ABC subunit UvrA [K03701]
  uvrB (FIU66_08025): excinuclease ABC subunit UvrB [K03702]
  uvrC (FIU66_11545): excinuclease ABC subunit UvrC [K03703]
  FIU66_02915: DNA helicase II [K03657; EC 5.6.2.4]
  FIU66_04925: ATP-dependent helicase [K03657; EC 5.6.2.4]
  polA (FIU66_12730): DNA polymerase I [K02335; EC 2.7.7.7]
  ligA (FIU66_07595): NAD-dependent DNA ligase LigA [K01972; EC 6.5.1.2]

The pathway described above: Nucleotide excision repair - Paracoccus sp. AK26
KEGG pathway paak03420
Class: Genetic Information Processing > Replication and repair
